# Cardiolipin Biosynthesis CL(14:1(9Z)/18:1(9Z)/18:3(9Z,12Z,15Z)/20:0) (SMP0097472, PW098495)

Organism: Drosophila melanogaster
Category: Metabolic

## Description
Cardiolipin (CL) is an important component of the inner mitochondrial membrane where it constitutes about 20% of the total lipid composition. It is essential for the optimal function of numerous enzymes that are involved in mitochondrial energy metabolism (Wikipedia). Cardiolipin biosynthesis occurs mainly in the mitochondria, but there also exists an alternative synthesis route for CDP-diacylglycerol that takes place in the endoplasmic reticulum. This second route may supplement this pathway. All membrane-localized enzymes are coloured dark green in the image. First, dihydroxyacetone phosphate (or glycerone phosphate) from glycolysis is used by the cytosolic enzyme glycerol-3-phosphate dehydrogenase [NAD(+)] to synthesize sn-glycerol 3-phosphate. Second, the mitochondrial outer membrane enzyme glycerol-3-phosphate acyltransferase esterifies an acyl-group to the sn-1 position of sn-glycerol 3-phosphate to form 1-acyl-sn-glycerol 3-phosphate (lysophosphatidic acid or LPA). Third, the enzyme 1-acyl-sn-glycerol-3-phosphate acyltransferase converts LPA into phosphatidic acid (PA or 1,2-diacyl-sn-glycerol 3-phosphate) by esterifying an acyl-group to the sn-2 position of the glycerol backbone. PA is then transferred to the inner mitochondrial membrane to continue cardiolipin synthesis. Fourth, magnesium-dependent phosphatidate cytidylyltransferase catalyzes the conversion of PA into CDP-diacylglycerol. Fifth, CDP-diacylglycerol--glycerol-3-phosphate 3-phosphatidyltransferase synthesizes phosphatidylglycerophosphate (PGP). Sixth, phosphatidylglycerophosphatase and protein-tyrosine phosphatase dephosphorylates PGP to form phosphatidylglycerol (PG). Last, cardiolipin synthase catalyzes the synthesis of cardiolipin by transferring a phosphatidyl group from a second CDP-diacylglycerol to PG. It requires a divalent metal cation cofactor.

## Proteins
Phosphatidate cytidylyltransferase (CdsA-RA, B6IDT4); BcDNA.GH07066 (mino, Q9Y137); 1-acyl-sn-glycerol-3-phosphate acyltransferase (Agpat1, Q9VYJ4); Glycerol-3-phosphate dehydrogenase [NAD(+)], cytoplasmic (Gpdh, Q9VML0); CDP-diacylglycerol--glycerol-3-phosphate 3-phosphatidyltransferase (PL D, Q9VE36); Phosphatidylglycerophosphatase and protein-tyrosine phosphatase 1 (PTPMT1, Q9VCI6); Probable cardiolipin synthase (CMP-forming) (CLS, Q9VBN4)

## Metabolites
CDP-DG(14:1(9Z)/18:1(9Z)); CDP-DG(18:3(9Z,12Z,15Z)/20:0); CL(14:1(9Z)/18:1(9Z)/18:3(9Z,12Z,15Z)/20:0); Coenzyme A; Cytidine monophosphate; Cytidine triphosphate; Dihydroxyacetone phosphate; Glycerol 3-phosphate; Hydrogen Ion; LPA(14:1(9Z)/0:0); Myristoleoyl-CoA; NAD; NADH; Oleoyl-CoA; PA(14:1(9Z)/18:1(9Z)); PG(14:1(9Z)/18:1(9Z)); PGP(14:1(9Z)/18:1(9Z)); Phosphate; Pyrophosphate; Water

## Steps
1. NADH + Dihydroxyacetone phosphate + Hydrogen Ion => NAD + Glycerol 3-phosphate; catalysed by Glycerol-3-phosphate dehydrogenase [NAD(+)], cytoplasmic (Gpdh)
2. Myristoleoyl-CoA + Glycerol 3-phosphate => Coenzyme A + LPA(14:1(9Z)/0:0); catalysed by BcDNA.GH07066 (mino)
3. Oleoyl-CoA + LPA(14:1(9Z)/0:0) => Coenzyme A + PA(14:1(9Z)/18:1(9Z)); catalysed by 1-acyl-sn-glycerol-3-phosphate acyltransferase (Agpat1)
4. Transport: PA(14:1(9Z)/18:1(9Z)) [Mitochondrial Outer Membrane] => PA(14:1(9Z)/18:1(9Z)) [Mitochondrial Inner Membrane]
5. Cytidine triphosphate + PA(14:1(9Z)/18:1(9Z)) => CDP-DG(14:1(9Z)/18:1(9Z)) + Pyrophosphate; catalysed by Phosphatidate cytidylyltransferase (CdsA-RA); EC 2.7.7.41
6. CDP-DG(14:1(9Z)/18:1(9Z)) + Glycerol 3-phosphate => Cytidine monophosphate + PGP(14:1(9Z)/18:1(9Z)); catalysed by CDP-diacylglycerol--glycerol-3-phosphate 3-phosphatidyltransferase (PL D); EC 2.7.8.5
7. Water + PGP(14:1(9Z)/18:1(9Z)) => PG(14:1(9Z)/18:1(9Z)) + Phosphate; catalysed by Phosphatidylglycerophosphatase and protein-tyrosine phosphatase 1 (PTPMT1)
8. CDP-DG(18:3(9Z,12Z,15Z)/20:0) + PG(14:1(9Z)/18:1(9Z)) => Cytidine monophosphate + CL(14:1(9Z)/18:1(9Z)/18:3(9Z,12Z,15Z)/20:0); catalysed by Probable cardiolipin synthase (CMP-forming) (CLS)

## Linked pathways
Glycolysis via Dihydroxyacetone phosphate